Cofactor and Prosthetic Group Biosynthesis in Pseudomonas aeruginosa PAO1
Subsystem of pair6_20-280GAP (csiro/PLUM), a genome-scale metabolic model of Pseudomonas aeruginosa PAO1. It holds 78 reactions and 85 genes.
The model file names no subsystems; reactions are grouped by the subsystem or pathway that their identifiers have in BiGG, VMH, KEGG or MetaCyc, so a group may be only a fragment of its pathway.

- apoprotein + CoA -> acyl carrier protein + H+ + Adenosine 3',5'-bisphosphate in the cytosol. acyl-carrier protein synthase (EC 2.7.8.7), encoded by pcpS.
- Chorismate + L-Glutamine -> 4-amino-4-deoxychorismate + L-Glutamate in the cytosol. 4-amino-4-deoxychorismate synthase (EC 2.6.1.85), encoded by pabB.
- 4-amino-4-deoxychorismate -> 4-Aminobenzoate + H+ + Pyruvate in the cytosol. 4-aminobenzoate synthase (EC 4.1.3.38), encoded by pabC.
- Glyceraldehyde 3-phosphate + H+ + Pyruvate -> CO2 + 1-deoxy-D-xylulose 5-phosphate in the cytosol. 1-deoxy-D-xylulose 5-phosphate synthase (EC 2.2.1.7), encoded by dxs.
- ATP + L-Glutamate + tRNA (Glu) -> AMP + L-Glutamyl-tRNA(Glu) + Diphosphate in the cytosol. Glutamyl-tRNA synthetase (EC 6.1.1, 6.1.1.17, 6.1.1.24), encoded by PA4724 or gltX.
- L-Glutamyl-tRNA(Glu) + H+ + NADPH -> L-Glutamate 1-semialdehyde + NADP+ + tRNA (Glu) in the cytosol. glutamyl-tRNA reductase (EC 1.2.1.70), encoded by hemA.
- L-Glutamate + 2-Oxo-3-hydroxy-4-phosphobutanoate <-> 2-Oxoglutarate + O-Phospho-4-hydroxy-L-threonine in the cytosol. O-Phospho-4-hydroxy-L-threonine:2-oxoglutarate aminotransferase (EC 2.6.1.52), encoded by serC.
- H2O + O-Phospho-4-hydroxy-L-threonine -> 4-Hydroxy-L-threonine + Phosphate in the cytosol. 4-Hydroxy-L-threonine synthase (EC 4.2.3, 4.2.3.1), encoded by thrC.
- 2-Demethylmenaquinone 8 + S-Adenosyl-L-methionine -> S-Adenosyl-L-homocysteine + H+ + Menaquinone 8 in the cytosol. S-adenosylmethione:2-demethylmenaquinone methyltransferase, encoded by PA1772.
- L-Aspartate + H+ -> beta-Alanine + CO2 in the cytosol. aspartate 1-decarboxylase (EC 4.1.1.11, 4.1.1.15), encoded by panD.
- beta-Alanine + ATP + (R)-Pantoate -> AMP + H+ + (R)-Pantothenate + Diphosphate in the cytosol. pantothenate synthase (EC 6.3.2.1), encoded by panC.
- ATP + (R)-Pantothenate -> D-4'-Phosphopantothenate + ADP + H+ in the cytosol. pantothenate kinase (EC 2.7.1.33), encoded by PA0724.
- D-4'-Phosphopantothenate + CTP + L-Cysteine -> N-((R)-4-Phosphopantothenoyl)-L-cysteine + CMP + H+ + Diphosphate in the cytosol. phosphopantothenate-cysteine ligase (EC 6.3.2.5), encoded by coaC.
- N-((R)-4-Phosphopantothenoyl)-L-cysteine + H+ -> CO2 + Pantetheine 4'-phosphate in the cytosol. phosphopantothenoylcysteine decarboxylase (EC 4.1.1.36), encoded by coaC.
- ATP + H+ + Pantetheine 4'-phosphate -> Dephospho-CoA + Diphosphate in the cytosol. pantetheine-phosphate adenylyltransferase (EC 2.7.7.3), encoded by coaD.
- ATP + Dephospho-CoA -> ADP + CoA + H+ in the cytosol. dephospho-CoA kinase (EC 2.7.1.24), encoded by coaE.
- L-Aspartate + O2 -> Hydrogen peroxide + H+ + Iminoaspartate in the cytosol. L-aspartate oxidase (EC 1.4.3.16), encoded by nadB.
- Dihydroxyacetone phosphate + Iminoaspartate -> 2 H2O + Phosphate + Quinolinate in the cytosol. quinolinate synthase (EC 2.5.1.72), encoded by nadA.
- 2 H+ + 5-Phospho-alpha-D-ribose 1-diphosphate + Quinolinate -> CO2 + Nicotinate D-ribonucleotide + Diphosphate in the cytosol. nicotinate-nucleotide diphosphorylase (carboxylating) (EC 2.4.2.19), encoded by nadC.
- 5,6-Dimethylbenzimidazole + Nicotinate D-ribonucleotide -> N1-(5-Phospho-alpha-D-ribosyl)-5,6-dimethylbenzimidazole + H+ + Nicotinate in the cytosol. nicotinate-nucleotide-dimethylbenzimidazole phosphoribosyltransferase (EC 2.4.2.21), encoded by cobU.
- ATP + Cobinamide + H2O <-> Adenosyl cobinamide + Phosphate + Diphosphate in the cytosol. Cobinamide adenyltransferase (EC 2.5.1.17), encoded by cobO.
- Chorismate -> 4-Hydroxybenzoate + Pyruvate in the cytosol. chorismate pyruvate lyase (EC 4.1.3.40), encoded by PA5357.
- 4-Hydroxybenzoate + all-trans-Octaprenyl diphosphate -> 3-Octaprenyl-4-hydroxybenzoate + Diphosphate in the cytosol. 4-hydroxybenzoate octaprenyltransferase (EC 2.5.1.39), encoded by ubiA.
- 3-Octaprenyl-4-hydroxybenzoate + H+ -> 2-Octaprenylphenol + CO2 in the cytosol. 3-octaprenyl-4-hydroxybenzoate carboxy-lyase (EC 4.1.1.98), encoded by PA0254 or PA5237.
- 2-Octaprenylphenol + 0.5 O2 -> 2-Octaprenyl-6-hydroxyphenol in the cytosol. 2-Octaprenylphenol hydroxylase, encoded by PA5236 or ubiB.
- 2-Octaprenyl-6-hydroxyphenol + S-Adenosyl-L-methionine -> 2-Octaprenyl-6-methoxyphenol + S-Adenosyl-L-homocysteine + H+ in the cytosol. R04988 (EC 2.1.1.222), encoded by ubiG.
- 2-Octaprenyl-6-methoxyphenol + 0.5 O2 -> 2-Octaprenyl-6-methoxy-1,4-benzoquinol in the cytosol. 2-octaprenyl-6-methoxyphenol hydroxylase, encoded by ubiH.
- 2-Octaprenyl-6-methoxy-1,4-benzoquinol + S-Adenosyl-L-methionine -> 2-Octaprenyl-3-methyl-6-methoxy- 1,4-benzoquinol + S-Adenosyl-L-homocysteine + H+ in the cytosol. 2-Octaprenyl-6-methoxy-benzoquinol methylase (EC 2.1.1.201), encoded by ubiE.
- 2-Octaprenyl-3-methyl-6-methoxy- 1,4-benzoquinol + 0.5 O2 -> 2-Octaprenyl-3-methyl-5-hydroxy-6-methoxy-1,4-benzoquinol in the cytosol. 2-Octaprenyl-3-methyl-6-methoxy-1,4-benzoquinol hydroxylase, encoded by PA5221.
- 2-Octaprenyl-3-methyl-5-hydroxy-6-methoxy-1,4-benzoquinol + S-Adenosyl-L-methionine -> S-Adenosyl-L-homocysteine + H+ + Ubiquinol-8 in the cytosol. 3-Dimethylubiquinonol 3-methyltransferase (EC 2.1.1.64), encoded by ubiG.
- 2,3-Dihydroxybenzoate + ATP + H+ <-> (2,3-Dihydroxybenzoyl)adenylate + Diphosphate in the cytosol. 2,3-dihydroxybenzoate adenylate synthase (EC 2.7.7.58), no gene assigned.
- 3 (2,3-Dihydroxybenzoyl)adenylate + 3 L-seryl-AMP -> 6 AMP + Enterochelin + 9 H+ in the cytosol. enterochelin synthase, encoded by pcpS.
- 2,5-Diamino-6-hydroxy-4-(5'-phosphoribosylamino)-pyrimidine + H2O + H+ -> 5-Amino-6-(5'-phosphoribosylamino)uracil + Ammonium in the cytosol. diaminohydroxyphosphoribosylaminopyrimidine deaminase (EC 3.5.4.26), encoded by ribD.
- 5-Amino-6-(5'-phosphoribosylamino)uracil + H+ + NADPH -> 5-Amino-6-(5'-phosphoribitylamino)uracil + NADP+ in the cytosol. 5-amino-6-(5-phosphoribosylamino)uracil reductase (EC 1.1.1.193), encoded by ribD.
- 5-Amino-6-(5'-phosphoribitylamino)uracil + H2O -> 4-(1-D-Ribitylamino)-5-aminouracil + Phosphate in the cytosol. pyrimidine phosphatase (EC 3.1.3.-, 3.1.3.104), encoded by aceK.
- 4-(1-D-Ribitylamino)-5-aminouracil + 3,4-dihydroxy-2-butanone 4-phosphate -> 6,7-Dimethyl-8-(1-D-ribityl)lumazine + 2 H2O + Phosphate in the cytosol. riboflavin synthase (EC 2.5.1.78, 2.5.1.9), encoded by ribE.
- 2 6,7-Dimethyl-8-(1-D-ribityl)lumazine -> 4-(1-D-Ribitylamino)-5-aminouracil + Riboflavin in the cytosol. riboflavin synthase (EC 2.5.1.9), encoded by ribC and ribE.
- ATP + Riboflavin -> ADP + flavin mononucleotide + H+ in the cytosol. riboflavin kinase (EC 2.7.1.26), encoded by ribF.
- ATP + flavin mononucleotide + H+ -> FAD + Diphosphate in the cytosol. FMN adenylyltransferase (EC 2.7.7.2), encoded by ribF.
- Dimethylallyl diphosphate + Isopentenyl diphosphate -> Geranyl diphosphate + Diphosphate in the cytosol. dimethylallyltranstransferase (EC 2.5.1.1), encoded by ispA.
- Geranyl diphosphate + Isopentenyl diphosphate -> Farnesyl diphosphate + Diphosphate in the cytosol. geranyltranstransferase (EC 2.5.1.10), encoded by ispA.
- Farnesyl diphosphate + H2O + Protoheme -> H+ + Heme O + Diphosphate in the cytosol. Heme O synthase (EC 2.5.1.-), encoded by cyoE.
- Farnesyl diphosphate + 5 Isopentenyl diphosphate -> all-trans-Octaprenyl diphosphate + 5 Diphosphate in the cytosol. Octaprenyl pyrophosphate synthase (EC 2.5.1.90), encoded by ispB.
- D-Erythrose 4-phosphate + H2O + NAD+ <-> 4-Phospho-D-erythronate + 2 H+ + NADH in the cytosol. Erythrose 4-phosphate dehydrogenase (EC 1.2.1.72), encoded by epd.
- 4-Phospho-D-erythronate + NAD+ <-> H+ + NADH + 2-Oxo-3-hydroxy-4-phosphobutanoate in the cytosol. Erythronate 4-phosphate (4per) dehydrogenase (EC 1.1.1.290), encoded by pdxB.
- ATP + gamma-L-Glutamyl-L-cysteine + Glycine -> ADP + Reduced glutathione + H+ + Phosphate in the cytosol. glutathione synthase (EC 6.3.2.3), encoded by gshB.
- GTP + H2O -> 2-Amino-4-hydroxy-6-(erythro-1,2,3-trihydroxypropyl)dihydropteridine triphosphate + Formate + H+ in the cytosol. GTP cyclohydrolase I (EC 3.5.4.16), encoded by folE1 or folE2.
- ATP + GTP -> AMP + Guanosine 3'-diphosphate 5'-triphosphate + H+ in the cytosol. GTP diphosphokinase (EC 2.7.6.5), encoded by relA.
- 4-Amino-5-hydroxymethyl-2-methylpyrimidine + ATP -> 4-Amino-2-methyl-5-phosphomethylpyrimidine + ADP + H+ in the cytosol. hydroxymethylpyrimidine kinase (ATP) (EC 2.7.1.49), encoded by thiD.
- 4-Amino-2-methyl-5-phosphomethylpyrimidine + ATP -> 2-Methyl-4-amino-5-hydroxymethylpyrimidine diphosphate + ADP in the cytosol. phosphomethylpyrimidine kinase (EC 2.7.4.7), encoded by thiD.
- 2-Methyl-4-amino-5-hydroxymethylpyrimidine diphosphate + 4-Methyl-5-(2-phosphoethyl)-thiazole + H+ -> Diphosphate + Thiamin monophosphate in the cytosol. thiamine-phosphate diphosphorylase (EC 2.5.1.3), encoded by PA4400 or thiE.
- H2O + Isochorismate -> 2,3-Dihydro-2,3-dihydroxybenzoate + Pyruvate in the cytosol. isochorismatase (EC 3.3.2.1), encoded by phzD2 or phzD1.
- 2-C-methyl-D-erythritol 4-phosphate + CTP + H+ -> 4-(cytidine 5'-diphospho)-2-C-methyl-D-erythritol + Diphosphate in the cytosol. 2-C-methyl-D-erythritol 4-phosphate cytidylyltransferase (EC 2.7.7.60), encoded by ygbP.
- 4-(cytidine 5'-diphospho)-2-C-methyl-D-erythritol + ATP -> 2-phospho-4-(cytidine 5'-diphospho)-2-C-methyl-D-erythritol + ADP + H+ in the cytosol. 4-(cytidine 5'-diphospho)-2-C-methyl-D-erythritol kinase (EC 2.7.1.148), encoded by ipk.
- 2-phospho-4-(cytidine 5'-diphospho)-2-C-methyl-D-erythritol -> 2-C-methyl-D-erythritol 2,4-cyclodiphosphate + CMP in the cytosol. 2-C-methyl-D-erythritol 2,4-cyclodiphosphate synthase (EC 4.6.1.12), encoded by ygbB.
- 3-Methyl-2-oxobutanoate + H2O + 5,10-Methylenetetrahydrofolate -> 2-Dehydropantoate + 5,6,7,8-Tetrahydrofolate in the cytosol. 3-methyl-2-oxobutanoate hydroxymethyltransferase (EC 2.1.2.11), encoded by panB.
- 2-Dehydropantoate + H+ + NADPH -> NADP+ + (R)-Pantoate in the cytosol. 2-dehydropantoate 2-reductase (EC 1.1.1.169), encoded by panE.
- ATP + NAD+ -> ADP + H+ + NADP+ in the cytosol. NAD kinase (EC 2.7.1.23), encoded by PA3088.
- ATP + Deamino-NAD+ + Ammonium -> AMP + H+ + NAD+ + Diphosphate in the cytosol. NAD synthase (nh4) (EC 6.3.1.5, 6.3.5.1), encoded by nadE.
- ATP + H+ + NMN -> NAD+ + Diphosphate in the cytosol. nicotinamide-nucleotide adenylyltransferase (EC 2.7.7.1, 2.7.7.18), encoded by nadD.
- 2 5-Amino-4-oxopentanoate -> 2 H2O + H+ + Porphobilinogen in the cytosol. porphobilinogen synthase (EC 4.2.1.24), encoded by hemB.
- H2O + 4 Porphobilinogen -> Hydroxymethylbilane + 4 Ammonium in the cytosol. hydroxymethylbilane synthase (EC 2.5.1.61, 4.3.1.8), encoded by hemC.
- Hydroxymethylbilane -> H2O + Uroporphyrinogen III in the cytosol. uroporphyrinogen-III synthase (EC 4.2.1.75), encoded by hemD.
- 2 S-Adenosyl-L-methionine + Uroporphyrinogen III -> 2 S-Adenosyl-L-homocysteine + H+ + dihydrosirohydrochlorin in the cytosol. uroporphyrinogen methyltransferase (EC 2.1.1.107), encoded by PA0510 or cobA or PA5258 or cysG.
- NAD+ + dihydrosirohydrochlorin -> 2 H+ + NADH + sirohydrochlorin in the cytosol. sirohydrochlorin dehydrogenase (NAD) (EC 1.3.1.76), encoded by cysG.
- Fe2+ + sirohydrochlorin -> 2 H+ + Siroheme in the cytosol. sirohydrochlorin ferrochetalase (EC 4.99.1.4), encoded by cysG.
- 4 H+ + Uroporphyrinogen III -> 4 CO2 + Coproporphyrinogen III in the cytosol. uroporphyrinogen decarboxylase (uroporphyrinogen III) (EC 4.1.1.37), encoded by hemE.
- Coproporphyrinogen III + 2 H+ + O2 -> 2 CO2 + 2 H2O + Protoporphyrinogen IX in the cytosol. coproporphyrinogen oxidase (EC 1.3.3.3), encoded by hemF.
- 1.5 O2 + Protoporphyrinogen IX -> 3 H2O + Protoporphyrin in the cytosol. protoporphyrinogen oxidase (EC 1.3.3.4), encoded by PA5257 or hemK.
- Fe2+ + Protoporphyrin -> H+ + Protoheme in the cytosol. Heme B synthesis reaction (EC 4.99.1.1), encoded by hemH.
- ATP + Pyridoxamine -> ADP + H+ + Pyridoxamine 5'-phosphate in the cytosol. pyridoxal kinase (Pyridoxamine) (EC 2.7.1.35), encoded by pdxY.
- H2O + O2 + Pyridoxamine 5'-phosphate -> Hydrogen peroxide + Ammonium + Pyridoxal 5'-phosphate in the cytosol. pyridoxamine-phosphate oxidase (EC 1.4.3.5), encoded by pdxH.
- L-Alanine + Pyridoxal 5'-phosphate -> Pyridoxamine 5'-phosphate + Pyruvate in the cytosol. alanine transaminase, encoded by glyA1 or glyA2 or glyA3.
- ATP + Pyridoxal -> ADP + 2 H+ + Pyridoxal 5'-phosphate in the cytosol. pyridoxal kinase (Pyridoxal) (EC 2.7.1.35), encoded by pdxY.
- ATP + CoA + o-Succinylbenzoate -> AMP + Diphosphate + O-Succinylbenzoyl-CoA in the cytosol. o-succinylbenzoate-CoA ligase (EC 6.2.1.26), encoded by PA1617 or PA3924 or PA1215 or PA3860 or PA2557 or PA4198 or fadD1 or fadD2.
- O-Succinylbenzoyl-CoA -> CoA + 1,4-Dihydroxy-2-naphthoate in the cytosol. naphthoate synthase (EC 4.1.3.36), encoded by liuC.
- H2O + Pyridoxine 5'-phosphate -> Phosphate + Pyridoxine in the cytosol. Pyridoxine 5-phosphate phosphatase (EC 3.1.3.74), encoded by phoA.
- ATP + Pyridoxine -> ADP + H+ + Pyridoxine 5'-phosphate in the cytosol. pyridoxal kinase (Pyridoxine) (EC 2.7.1.35), encoded by pdxY.

Genes: thrC, pcpS, pabC, pabB, glyA1, glyA2, glyA3, PA1772, ribD, panD, nadB, cobO, ipk, PA5357, hemF, ispA, ubiG, coaE, panE, dxs, epd, hemH, ribF, hemA, PA4724, gltX, gshB, folE1, folE2, relA, ubiA, cyoE, hemC, thiD, phzD2, phzD1, ygbB, ygbP, panB, PA3088, nadE, nadD, cobU, nadC, liuC, ispB, serC, ubiE, PA5221, ubiH, PA0254, PA5237, PA5236, ubiB, panC, phoA, pdxB, aceK, PA0724, hemB, coaC, PA5257, hemK, coaD, pdxH, pdxY, nadA, ribE, ribC, cysG, PA1617, PA3924, PA1215, PA3860, PA2557, PA4198, fadD1, fadD2, PA4400, thiE, PA0510, cobA, PA5258, hemD, hemE